Amino sugar and nucleotide sugar metabolism in Aerococcus urinae
Subsystem of KBase model GCF_001543175.1, a genome-scale metabolic model of Aerococcus urinae. It holds 14 reactions and 13 genes.
The model file names no subsystems; reactions are grouped by the subsystem or pathway that their identifiers have in BiGG, VMH, KEGG or MetaCyc, so a group may be only a fragment of its pathway.

1. N-Acetyl-D-glucosamine-6-phosphate amidohydrolase, EC 3.5.1.25
   H2O + N-Acetyl-D-glucosamine 6-phosphate <=> Acetate + D-Glucosamine phosphate  (cytosol)
   Genes: nagA [AWM73_RS05980]
   KEGG R02059

2. D-glucosamine-6-phosphate aminohydrolase (ketol isomerizing), EC 3.5.99.6
   H2O + D-Glucosamine phosphate => NH3 + D-fructose-6-phosphate  (cytosol)
   Genes: nagB [AWM73_RS00970]
   KEGG R00765

3. D-Glucosamine 1-phosphate 1,6-phosphomutase, EC 5.4.2.10
   D-Glucosamine1-phosphate <=> D-Glucosamine phosphate  (cytosol)
   Genes: glmM [AWM73_RS00120]
   KEGG R02060

4. N-Acetyl-D-glucosamine 6-phosphate 2-epimerase, EC 5.1.3.9
   N-Acetyl-D-glucosamine 6-phosphate <=> N-Acetylmannosamine 6-phosphate  (cytosol)
   Genes: AWM73_RS05990
   KEGG R02087

5. UDP-6-sulfo-6-deoxyglucose sulfohydrolase, EC 3.13.1.1
   UDP-glucose + Sulfite <=> H2O + UDP-6-sulfoquinovose  (cytosol)
   Genes: AWM73_RS00745
   KEGG R05775

6. UDP-N-acetylmuramate:NADP+ oxidoreductase, EC 1.1.1.158, 1.3.1.98
   NADP + UDP-MurNAc <=> NADPH + H+ + UDP-N-acetylglucosamine enolpyruvate  (cytosol)
   Genes: murB [AWM73_RS06135]
   KEGG R03192

7. Phosphoenolpyruvate:UDP-N-acetyl-D-glucosamine 1-carboxyvinyl-transferase, EC 2.5.1.7
   UDP-N-acetylglucosamine + Phosphoenolpyruvate <=> Phosphate + UDP-N-acetylglucosamine enolpyruvate  (cytosol)
   Genes: murA [AWM73_RS03680] and murA [AWM73_RS07245]
   KEGG R00660

8. Acetyl-CoA:D-glucosamine-1-phosphate N-acetyltransferase, EC 2.3.1.157
   Acetyl-CoA + D-Glucosamine1-phosphate => CoA + H+ + N-Acetyl-D-glucosamine1-phosphate  (cytosol)
   Genes: glmU [AWM73_RS07085]
   KEGG R05332

9. UTP:N-acetyl-alpha-D-glucosamine-1-phosphate uridylyltransferase, EC 2.7.7.23
   UTP + N-Acetyl-D-glucosamine1-phosphate <=> PPi + UDP-N-acetylglucosamine  (cytosol)
   Genes: glmU [AWM73_RS07085]
   KEGG R00416

10. UDP-N-acetyl-D-glucosamine 2-epimerase, EC 3.2.1.183, 5.1.3.14
   H2O + UDP-N-acetylglucosamine => UDP + N-Acetyl-D-mannosamine  (cytosol)
   Genes: wecB [AWM73_RS05380]
   KEGG R00414

11. phosphoenolpyruvate:N-acetyl-D-mannosamine C-(1-carboxyvinyl)transferase (phosphate-hydrolysing, 2-carboxy-2-oxoethyl-forming), EC 2.5.1.56, 4.1.3.19
   H2O + Phosphoenolpyruvate + N-Acetyl-D-mannosamine => Phosphate + Neu5Ac  (cytosol)
   Genes: AWM73_RS01630
   KEGG R01804

12. CTP:N-acetylneuraminate cytidylyltransferase, EC 2.7.7.43
   CTP + Neu5Ac => PPi + H+ + CMP-N-acetylneuraminate  (cytosol)
   Genes: AWM73_RS01625
   KEGG R01117

13. UDP-N-acetyl-D-glucosamine 4-epimerase, EC 5.1.3.2, 5.1.3.7
   UDP-N-acetylglucosamine <=> UDP-N-acetyl-D-galactosamine  (cytosol)
   Genes: AWM73_RS05400 and galE [AWM73_RS06650]
   KEGG R00418

14. UDP-N-acetyl-D-glucosamine 2-epimerase, EC 5.1.3.14
   UDP-N-acetylglucosamine <=> UDP-N-acetyl-D-mannosamine  (cytosol)
   Genes: wecB [AWM73_RS05380]
   KEGG R00420